Biosynthesis of secondary metabolites - Xanthomonas citri subsp. citri 306 (part 2 of 3)
KEGG pathway xac01110
Organism: Xanthomonas citri subsp. citri 306 (Prokaryotes > Bacteria > other Gammaproteobacteria > Xanthomonas)
Derived from the reference map by orthology, which does not show that the pathway is active here.

[Ubiquinone biosynthesis, prokaryotes, chorismate (+ polyprenyl-PP) => ubiquinol (module M00117, partly present)]
5. 2-Polyprenyl-6-hydroxyphenol <=> 2-Polyprenyl-6-methoxyphenol. 2-Polyprenyl-6-hydroxyphenol + S-Adenosyl-L-methionine <=> 2-Polyprenyl-6-methoxyphenol + S-Adenosyl-L-homocysteine (R08769, EC 2.1.1.222). Catalysed by 2-polyprenyl-6-hydroxyphenyl methylase / 3-demethylubiquinone-9 3-methyltransferase: ubiG (XAC2377).
6. 2-Polyprenyl-6-methoxyphenol <=> 2-Methoxy-6-all-trans-polyprenyl-1,4-benzoquinol. 2-Polyprenyl-6-methoxyphenol + Oxygen <=> 2-Methoxy-6-all-trans-polyprenyl-1,4-benzoquinol + H2O (R12658, EC 1.14.13.-). Catalysed by 2-octaprenyl-6-methoxyphenol hydroxylase: ubiH (XAC0872).
7. 2-Methoxy-6-all-trans-polyprenyl-1,4-benzoquinol <=> 5-Methoxy-2-methyl-3-(all-trans-polyprenyl)benzene-1,4-diol. S-Adenosyl-L-methionine + 2-Methoxy-6-all-trans-polyprenyl-1,4-benzoquinol <=> S-Adenosyl-L-homocysteine + 5-Methoxy-2-methyl-3-(all-trans-polyprenyl)benzene-1,4-diol (R09737, EC 2.1.1.201). Catalysed by demethylmenaquinone methyltransferase / 2-methoxy-6-polyprenyl-1,4-benzoquinol methylase: ubiE (XAC0643).
8. 5-Methoxy-2-methyl-3-(all-trans-polyprenyl)benzene-1,4-diol <=> 3-Demethylubiquinol. 5-Methoxy-2-methyl-3-(all-trans-polyprenyl)benzene-1,4-diol + Reduced acceptor + Oxygen <=> 3-Demethylubiquinol + Acceptor + H2O (R12067, EC 1.14.99.60). Catalysed by 3-demethoxyubiquinol 3-hydroxylase: visC (XAC0873); 3-demethoxyubiquinol 3-hydroxylase: XAC0486.
9. 3-Demethylubiquinol <=> Ubiquinol. S-Adenosyl-L-methionine + 3-Demethylubiquinol <=> S-Adenosyl-L-homocysteine + Ubiquinol (R12657, EC 2.1.1.64). Catalysed by 2-polyprenyl-6-hydroxyphenyl methylase / 3-demethylubiquinone-9 3-methyltransferase: ubiG.

[Trehalose biosynthesis, D-glucose-1P => trehalose (module M00565, partly present)]
1. D-Glucose 1-phosphate <=> ADP-glucose. Reaction R00948. No gene is listed for this step.
2. ADP-glucose <=> Amylose. ADP-glucose + Amylose <=> ADP + Amylose (R02421, EC 2.4.1.21). Catalysed by starch synthase: glgA (XAC0425).
3. Amylose <=> Starch (R02110, EC 2.4.1.18). Catalysed by 1,4-alpha-glucan branching enzyme: glgB1 (XAC0156), glgB2 (XAC0426).
4. Starch <=> Maltodextrin. Starch + n H2O <=> (n+1) Maltodextrin (R11261, EC 3.2.1.68). Catalysed by isoamylase: glgX (XAC0431), glgX (XAC3254).
5. Maltodextrin <=> 1-alpha-D-[(1->4)-alpha-D-Glucosyl](n-1)-alpha-D-glucopyranoside (R01824, EC 5.4.99.15). Catalysed by (1->4)-alpha-D-glucan 1-alpha-D-glucosylmutase: glgY (XAC0429).
6. 1-alpha-D-[(1->4)-alpha-D-Glucosyl](n-1)-alpha-D-glucopyranoside <=> alpha,alpha-Trehalose. 1-alpha-D-[(1->4)-alpha-D-Glucosyl](n-1)-alpha-D-glucopyranoside + H2O <=> alpha,alpha-Trehalose + Maltodextrin (R11256, EC 3.2.1.141). Catalysed by maltooligosyltrehalose trehalohydrolase: XAC0427.

[Ornithine-ammonia cycle (module M00978, partly present)]
1. Ammonia <=> L-Glutamine. ATP + L-Glutamate + Ammonia <=> ADP + Orthophosphate + L-Glutamine (R00253, EC 6.3.1.2). Catalysed by glutamine synthetase: glnA (XAC0204), glnA (XAC2478), glnA (XAC2480).
2. L-Glutamine <=> Carbamoyl phosphate. 2 ATP + L-Glutamine + HCO3- + H2O <=> 2 ADP + Orthophosphate + L-Glutamate + Carbamoyl phosphate (R00575, EC 6.3.5.5). Catalysed by carbamoyl-phosphate synthase large subunit: carB (XAC1862); carbamoyl-phosphate synthase small subunit: carA (XAC1861).
3. Carbamoyl phosphate <=> L-Citrulline. Reaction R01398. No gene is listed for this step.
4. L-Citrulline <=> N-(L-Arginino)succinate. ATP + L-Citrulline + L-Aspartate <=> AMP + Diphosphate + N-(L-Arginino)succinate (R01954, EC 6.3.4.5). Catalysed by argininosuccinate synthase: argG (XAC2351).
5. N-(L-Arginino)succinate <=> L-Arginine. N-(L-Arginino)succinate <=> Fumarate + L-Arginine (R01086, EC 4.3.2.1). Catalysed by argininosuccinate lyase: argH (XAC2345).
6. L-Arginine <=> CO2 + Ammonia. Reaction R13308. No gene is listed for this step.

[C10-C20 isoprenoid biosynthesis, bacteria (module M00364, partly present)]
1. Dimethylallyl diphosphate + Isopentenyl diphosphate <=> Geranyl diphosphate. Dimethylallyl diphosphate + Isopentenyl diphosphate <=> Diphosphate + Geranyl diphosphate (R01658, EC 2.5.1.1). Catalysed by farnesyl diphosphate synthase: ispA (XAC2762).
2. Geranyl diphosphate + Isopentenyl diphosphate <=> trans,trans-Farnesyl diphosphate. Geranyl diphosphate + Isopentenyl diphosphate <=> Diphosphate + trans,trans-Farnesyl diphosphate (R02003, EC 2.5.1.10). Catalysed by farnesyl diphosphate synthase: ispA.
3. trans,trans-Farnesyl diphosphate + Isopentenyl diphosphate <=> Geranylgeranyl diphosphate. Reaction R02061. No gene is listed for this step.

[Further reactions]
  3-Oxo-OPC8-CoA <=> OPC6-CoA. OPC6-CoA + Acetyl-CoA <=> CoA + 3-Oxo-OPC8-CoA (R07891, EC 2.3.1.16). Catalysed by acetyl-CoA acyltransferase: fadA (XAC2012).
  3-Oxo-OPC6-CoA <=> OPC4-CoA. OPC4-CoA + Acetyl-CoA <=> CoA + 3-Oxo-OPC6-CoA (R07895, EC 2.3.1.16). Catalysed by acetyl-CoA acyltransferase: fadA.
  3-Oxo-OPC4-CoA <=> (+)-7-Isojasmonic acid CoA. (+)-7-Isojasmonic acid CoA + Acetyl-CoA <=> CoA + 3-Oxo-OPC4-CoA (R07899, EC 2.3.1.16). Catalysed by acetyl-CoA acyltransferase: fadA.
  Acetyl-CoA <=> Acetoacetyl-CoA. 2 Acetyl-CoA <=> CoA + Acetoacetyl-CoA (R00238, EC 2.3.1.16, 2.3.1.9). Catalysed by acetyl-CoA C-acetyltransferase: yfcY (XAC0213), atoB (XAC1348); acetyl-CoA acyltransferase: fadA.
  1,4-Dihydroxy-2-naphthoyl-CoA <=> 1,4-Dihydroxy-2-naphthoate. 1,4-Dihydroxy-2-naphthoyl-CoA + H2O <=> 1,4-Dihydroxy-2-naphthoate + CoA (R07262, EC 3.1.2.28). Catalysed by 1,4-dihydroxy-2-naphthoyl-CoA hydrolase: XAC0196.
  2-Phosphoglycolate <=> Glycolate. 2-Phosphoglycolate + H2O <=> Glycolate + Orthophosphate (R01334, EC 3.1.3.18). Catalysed by phosphoglycolate phosphatase: virP (XAC0569), idgB (XAC3346), gph (XAC3621).
  Hydrogen peroxide <=> Oxygen. 2 Hydrogen peroxide <=> Oxygen + 2 H2O (R00009, EC 1.11.1.6). Catalysed by catalase: katE (XAC1211), srpA (XAC3990), catB (XAC4029), catB (XAC4030).
  Glyoxylate + L-Glutamate <=> 2-Oxoglutarate + Glycine. Glycine + 2-Oxoglutarate <=> Glyoxylate + L-Glutamate (R00372, EC 2.6.1.-). Catalysed by 2-aminoadipate transaminase: avtA (XAC1858).
  Glycine <=> L-Serine. 5,10-Methylenetetrahydrofolate + Glycine + H2O <=> Tetrahydrofolate + L-Serine (R00945, EC 2.1.2.1). Catalysed by glycine hydroxymethyltransferase: glyA (XAC0743).
  Hydroxypyruvate <=> D-Glycerate. D-Glycerate + NAD+ <=> Hydroxypyruvate + NADH + H+ (R01388, EC 1.1.1.81). Catalysed by glyoxylate/hydroxypyruvate/2-ketogluconate reductase: XAC2724.
  Hydroxypyruvate <=> D-Glycerate. D-Glycerate + NADP+ <=> Hydroxypyruvate + NADPH + H+ (R01392, EC 1.1.1.79, 1.1.1.81). Catalysed by glyoxylate/hydroxypyruvate/2-ketogluconate reductase: XAC2724.
  Glycine <=> Ammonia. Glycine + Tetrahydrofolate + NAD+ <=> 5,10-Methylenetetrahydrofolate + Ammonia + CO2 + NADH + H+ (R01221, EC 1.4.1.27). Catalysed by glycine cleavage system P protein (glycine dehydrogenase): gcvP (XAC1214); dihydrolipoyl dehydrogenase: ldp (XAC1533), lpdA (XAC3659); glycine cleavage system T protein (aminomethyltransferase): gcvT (XAC3061); glycine cleavage system H protein: gcvH (XAC3060).
  Demethylmenaquinol <=> Menaquinol. Demethylmenaquinol + S-Adenosyl-L-methionine <=> Menaquinol + S-Adenosyl-L-homocysteine (R09736, EC 2.1.1.163). Catalysed by demethylmenaquinone methyltransferase / 2-methoxy-6-polyprenyl-1,4-benzoquinol methylase: ubiE.
  3,4-Dihydroxy-L-phenylalanine <=> 4,5-seco-Dopa. 3,4-Dihydroxy-L-phenylalanine + Oxygen <=> 4,5-seco-Dopa (R08836, EC 1.13.11.-). Catalysed by 4,5-DOPA dioxygenase extradiol: XAC3706.
  D-Fructose 6-phosphate <=> D-Mannose 6-phosphate. D-Mannose 6-phosphate <=> D-Fructose 6-phosphate (R00772, EC 5.3.1.8). Catalysed by mannose-1-phosphate guanylyltransferase / mannose-6-phosphate isomerase: xanB (XAC3580).
  D-Mannose 6-phosphate <=> D-Mannose 1-phosphate (R01818, EC 5.4.2.8). Catalysed by phosphomannomutase / phosphoglucomutase: xanA (XAC3579), algC (XAC3912).
  D-Mannose 1-phosphate <=> GDP-mannose. GTP + D-Mannose 1-phosphate <=> Diphosphate + GDP-mannose (R00885, EC 2.7.7.13). Catalysed by mannose-1-phosphate guanylyltransferase / mannose-6-phosphate isomerase: xanB.
  L-Galactose <=> L-Galactono-1,4-lactone. L-Galactose + NAD+ <=> L-Galactono-1,4-lactone + NADH + H+ (R07675, EC 1.1.1.122). Catalysed by D-threo-aldose 1-dehydrogenase: XAC0158, XAC4184.
  Anthraniloyl-CoA <=> 2-Methylquinolin-4-ol. Anthraniloyl-CoA + 2 Malonyl-CoA <=> 2-Methylquinolin-4-ol + 3 CO2 + 3 CoA (R12049, EC 2.3.1.-). Catalysed by acyl carrier protein: acpP (XAC1128), acpC (XAC4101).
  Indoleglycerol phosphate <=> Indole. Indoleglycerol phosphate <=> Indole + D-Glyceraldehyde 3-phosphate (R02340, EC 4.2.1.20). Catalysed by tryptophan synthase alpha chain: trpA; tryptophan synthase beta chain: trpB.
  L-Methionine <=> S-Adenosyl-L-methionine. Orthophosphate + Diphosphate + S-Adenosyl-L-methionine <=> ATP + L-Methionine + H2O (R00177, EC 2.5.1.6). Catalysed by S-adenosylmethionine synthetase: metK (XAC0813).
  L-Tryptophan <=> 7-Chloro-L-tryptophan. L-Tryptophan + FADH2 + Cl- + Oxygen + H+ <=> 7-Chloro-L-tryptophan + FAD + 2 H2O (R09570, EC 1.14.19.9). Catalysed by tryptophan 7-halogenase: prnA (XAC2995), prnA (XAC4051), prnA (XAC4275).
  Prephenate <=> L-Arogenate. Oxaloacetate + L-Arogenate <=> L-Aspartate + Prephenate (R01731, EC 2.6.1.57). Catalysed by aromatic-amino-acid transaminase: tyrB.
  L-Arogenate <=> L-Phenylalanine. L-Arogenate <=> L-Phenylalanine + H2O + CO2 (R00691, EC 4.2.1.51, 4.2.1.91). Catalysed by cyclohexadienyl dehydratase: pheC; chorismate mutase / prephenate dehydratase: pheA.
  O-Acetyl-L-serine + Hydrogen sulfide <=> L-Cysteine. O-Acetyl-L-serine + Hydrogen sulfide <=> L-Cysteine + Acetate (R00897, EC 2.5.1.47). Catalysed by cysteine synthase: cysK (XAC3341), cysM (XAC3628).
  L-Glutamate + L-Cysteine => gamma-L-Glutamyl-L-cysteine. ATP + L-Glutamate + L-Cysteine <=> ADP + Orthophosphate + gamma-L-Glutamyl-L-cysteine (R00894, EC 6.3.2.2). Catalysed by glutamate---cysteine ligase: gsh1 (XAC0728).
  L-Histidine => Hercynine. L-Histidine + 3 S-Adenosyl-L-methionine + H+ <=> Hercynine + 3 S-Adenosyl-L-homocysteine (R01169, EC 2.1.1.44). Catalysed by L-histidine Nalpha-methyltransferase: XAC0186.
  trans,trans-Farnesyl diphosphate <=> di-trans,poly-cis-Undecaprenyl diphosphate. trans,trans-Farnesyl diphosphate + 8 Isopentenyl diphosphate <=> di-trans,poly-cis-Undecaprenyl diphosphate + 8 Diphosphate (R06447, EC 2.5.1.31). Catalysed by undecaprenyl diphosphate synthase: uppS (XAC1417).
  trans,trans-Farnesyl diphosphate <=> all-trans-Octaprenyl diphosphate. trans,trans-Farnesyl diphosphate + 5 Isopentenyl diphosphate <=> all-trans-Octaprenyl diphosphate + 5 Diphosphate (R09248, EC 2.5.1.90). Catalysed by octaprenyl-diphosphate synthase: ispB (XAC2906).
  Acyl-carrier protein + Malonyl-CoA <=> Malonyl-[acyl-carrier protein]. Malonyl-CoA + Acyl-carrier protein <=> CoA + Malonyl-[acyl-carrier protein] (R01626, EC 2.3.1.39). Catalysed by [acyl-carrier-protein] S-malonyltransferase: mdcH (XAC0566), fabD (XAC1126).
  Acetyl-CoA <=> Malonyl-CoA. ATP + Acetyl-CoA + HCO3- <=> ADP + Orthophosphate + Malonyl-CoA (R00742, EC 6.4.1.2). Catalysed by acetyl-CoA carboxylase, biotin carboxylase subunit: accC (XAC0530); acetyl-CoA carboxylase carboxyl transferase subunit alpha: accA (XAC1405); acetyl-CoA carboxylase carboxyl transferase subunit beta: accD (XAC2715); acetyl-CoA carboxylase biotin carboxyl carrier protein: bccP (XAC0532).
  Acetaldehyde <=> Acetate. Acetaldehyde + NAD+ + H2O <=> Acetate + NADH + H+ (R00710, EC 1.2.1.3). Catalysed by aldehyde dehydrogenase (NAD+): badH (XAC0882), alkH (XAC4238).
  Acetate <=> Acetyl-CoA. ATP + Acetate + CoA <=> AMP + Diphosphate + Acetyl-CoA (R00235, EC 6.2.1.1). Catalysed by acetyl-CoA synthetase: acs (XAC4179).
  Propanoyl-CoA + Acetyl-CoA <=> 2-Methylacetoacetyl-CoA. Propanoyl-CoA + Acetyl-CoA <=> CoA + 2-Methylacetoacetyl-CoA (R00927, EC 2.3.1.16). Catalysed by acetyl-CoA acyltransferase: fadA.
  cis-beta-D-Glucosyl-2-hydroxycinnamate <=> cis-2-Hydroxycinnamate. cis-beta-D-Glucosyl-2-hydroxycinnamate + H2O <=> cis-2-Hydroxycinnamate + D-Glucose (R04998, EC 3.2.1.21). Catalysed by beta-glucosidase: bglS (XAC1448), celD (XAC1793), XAC3076, bglX (XAC3869), XAC4231.
  Acetaldehyde <=> Acetate. Acetaldehyde + NADP+ + H2O <=> Acetate + NADPH + H+ (R00711, EC 1.2.1.-). Catalysed by aldehyde dehydrogenase: aldA (XAC0129).
  Malonyl-CoA <=> Dodecanoyl-[acyl-carrier protein]. Malonyl-CoA + Acetyl-CoA <=> Dodecanoyl-[acyl-carrier protein] (R11671). Catalysed by 3-oxoacyl-[acyl-carrier protein] reductase: XAC0083, XAC0384, fabG (XAC1127), fabG (XAC4090); [acyl-carrier-protein] S-malonyltransferase: mdcH, fabD.
  Pyruvate <=> Phosphoenolpyruvate. ATP + Pyruvate + H2O <=> AMP + Phosphoenolpyruvate + Orthophosphate (R00199, EC 2.7.9.2). Catalysed by pyruvate, water dikinase: ppsA (XAC2041).
  Pyruvate <=> Phosphoenolpyruvate. ATP + Pyruvate <=> ADP + Phosphoenolpyruvate (R00200, EC 2.7.1.40). Catalysed by pyruvate kinase: pykA (XAC3345).
  Pyruvate <=> Acetyl-CoA. Pyruvate + CoA + NAD+ <=> Acetyl-CoA + CO2 + NADH + H+ (R00209, EC 1.2.1.104). Catalysed by pyruvate dehydrogenase E1 component: aceE (XAC0576); dihydrolipoyl dehydrogenase: ldp, lpdA; pyruvate dehydrogenase E2 component (dihydrolipoyllysine-residue acetyltransferase): phdB (XAC3661).
  Feruloyl-CoA <=> 4-Hydroxy-3-methoxyphenyl-beta-hydroxypropanoyl-CoA. Feruloyl-CoA + H2O <=> 4-Hydroxy-3-methoxyphenyl-beta-hydroxypropanoyl-CoA (R05772, EC 4.1.2.61). Catalysed by feruloyl-CoA hydratase/lyase: fadB (XAC0883).
  4-Hydroxy-3-methoxyphenyl-beta-hydroxypropanoyl-CoA <=> 4-Hydroxy-3-methoxy-benzaldehyde. 4-Hydroxy-3-methoxyphenyl-beta-hydroxypropanoyl-CoA <=> 4-Hydroxy-3-methoxy-benzaldehyde + Acetyl-CoA (R05773, EC 4.1.2.61). Catalysed by feruloyl-CoA hydratase/lyase: fadB.
  Sinapyl alcohol <=> Syringyl lignin (R03919, EC 1.11.1.21). Catalysed by catalase-peroxidase: katG (XAC1301).
  Dopamine <=> 3,4-Dihydroxyphenylacetaldehyde. Dopamine + H2O + Oxygen <=> 3,4-Dihydroxyphenylacetaldehyde + Ammonia + Hydrogen peroxide (R04300, EC 1.4.3.4). Catalysed by monoamine oxidase: XAC3426.
  L-Tyrosine <=> 3-(4-Hydroxyphenyl)pyruvate. L-Tyrosine + 2-Oxoglutarate <=> 3-(4-Hydroxyphenyl)pyruvate + L-Glutamate (R00734, EC 2.6.1.57, 2.6.1.9). Catalysed by histidinol-phosphate aminotransferase: hisC; aromatic-amino-acid transaminase: tyrB.
  Coniferyl alcohol <=> Guaiacyl lignin (R02596, EC 1.11.1.21). Catalysed by catalase-peroxidase: katG.
  4-Coumaryl alcohol <=> p-Hydroxyphenyl lignin (R04007, EC 1.11.1.21). Catalysed by catalase-peroxidase: katG.
  Dimethylallyl diphosphate <=> tRNA containing 6-isopentenyladenosine. Dimethylallyl diphosphate + tRNA adenine <=> Diphosphate + tRNA containing 6-isopentenyladenosine (R01122, EC 2.5.1.75). Catalysed by tRNA dimethylallyltransferase: miaA (XAC1734).
  Dimethylallyl diphosphate <=> 1-Hydroxy-2-methyl-2-butenyl 4-diphosphate. Dimethylallyl diphosphate + 2 Oxidized ferredoxin + H2O <=> 1-Hydroxy-2-methyl-2-butenyl 4-diphosphate + 2 Reduced ferredoxin + 2 H+ (R08210, EC 1.17.7.4). Catalysed by 4-hydroxy-3-methylbut-2-en-1-yl diphosphate reductase: lytB.
  Menaquinone <=> Menaquinol. Menaquinone + H+ + NADH <=> Menaquinol + NAD+ (R02964, EC 1.6.5.2). Catalysed by NAD(P)H dehydrogenase (quinone): XAC0088, XAC2229; NAD(P)H dehydrogenase (quinone): XAC0936, wrbA (XAC3709); NAD(P)H dehydrogenase (quinone): XAC0339.
  2,3-Dihydroxybenzoate <=> Enterochelin. 6 ATP + 3 2,3-Dihydroxybenzoate + 3 L-Serine <=> Enterochelin + 6 AMP + 6 Diphosphate (R07644, EC 6.3.2.14). Catalysed by L-serine---[L-seryl-carrier protein] ligase: entF (XAC3922).
  Phylloquinol <=> Phylloquinone. Phylloquinone + NADH + H+ <=> Phylloquinol + NAD+ (R03816, EC 1.6.5.2). Catalysed by NAD(P)H dehydrogenase (quinone): XAC0088, XAC2229; NAD(P)H dehydrogenase (quinone): XAC0936, wrbA; NAD(P)H dehydrogenase (quinone): XAC0339.
  L-Valine <=> 3-Methyl-2-oxobutanoic acid. L-Valine + Pyruvate <=> 3-Methyl-2-oxobutanoic acid + L-Alanine (R01215, EC 2.6.1.66). Catalysed by alanine-synthesizing transaminase: aspC (XAC3494).
  L-Valine <=> 3-Methyl-2-oxobutanoic acid. L-Valine + H2O + NAD+ <=> 3-Methyl-2-oxobutanoic acid + Ammonia + NADH + H+ (R01434, EC 1.4.1.9). Catalysed by leucine dehydrogenase: leu (XAC1350).
  L-Isoleucine <=> (S)-3-Methyl-2-oxopentanoic acid. L-Isoleucine + NAD+ + H2O <=> (S)-3-Methyl-2-oxopentanoic acid + Ammonia + NADH + H+ (R02196, EC 1.4.1.9). Catalysed by leucine dehydrogenase: leu.
  2-Oxoglutarate <=> Succinyl-CoA. 2-Oxoglutarate + CoA + NAD+ <=> Succinyl-CoA + CO2 + NADH + H+ (R08549, EC 1.2.1.105). Catalysed by 2-oxoglutarate dehydrogenase E1 component: odhA (XAC1535); dihydrolipoyl dehydrogenase: ldp, lpdA; 2-oxoglutarate dehydrogenase E2 component (dihydrolipoamide succinyltransferase): sucB (XAC1534).
  L-Glutamate <=> 2-Oxoglutarate. 2 L-Glutamate + NADP+ <=> L-Glutamine + 2-Oxoglutarate + NADPH + H+ (R00114, EC 1.4.1.13). Catalysed by glutamate synthase (NADPH) large chain: gltB (XAC0033); glutamate synthase (NADPH) small chain: gltD (XAC0032).
  L-Glutamate <=> L-Glutamyl 5-phosphate. ATP + L-Glutamate <=> ADP + L-Glutamyl 5-phosphate (R00239, EC 2.7.2.11). Catalysed by glutamate 5-kinase: proB (XAC2343).
  L-Glutamate <=> N-Acetyl-L-glutamate. Acetyl-CoA + L-Glutamate <=> CoA + N-Acetyl-L-glutamate (R00259, EC 2.3.1.1). Catalysed by bifunctional N-acetylglutamate synthase/kinase: argB (XAC2348).
  N-Acetyl-L-glutamate <=> N-Acetyl-L-glutamate 5-phosphate. ATP + N-Acetyl-L-glutamate <=> ADP + N-Acetyl-L-glutamate 5-phosphate (R02649, EC 2.7.2.8). Catalysed by bifunctional N-acetylglutamate synthase/kinase: argB.
  Uroporphyrinogen I <=> Coproporphyrinogen I. Uroporphyrinogen I <=> Coproporphyrinogen I + 4 CO2 (R04972, EC 4.1.1.37). Catalysed by uroporphyrinogen decarboxylase: hemE.
  Heme <=> Heme O. Heme + H2O + trans,trans-Farnesyl diphosphate <=> Heme O + Diphosphate (R07411, EC 2.5.1.141). Catalysed by heme o synthase: coxD (XAC3879).
  Heme O <=> Heme A. Heme O + H2O + 2 Acceptor <=> Heme A + 2 Reduced acceptor (R07412, EC 1.17.99.9). Catalysed by heme a synthase: XAC3880.
  3-Phospho-D-glycerate <=> 3-Phospho-D-glyceroyl phosphate. ATP + 3-Phospho-D-glycerate <=> ADP + 3-Phospho-D-glyceroyl phosphate (R01512, EC 2.7.2.3). Catalysed by phosphoglycerate kinase: pgk (XAC3347).
  3-Phospho-D-glycerate <=> 3-Phosphonooxypyruvate. 3-Phospho-D-glycerate + NAD+ <=> 3-Phosphonooxypyruvate + NADH + H+ (R01513, EC 1.1.1.95). Catalysed by D-3-phosphoglycerate dehydrogenase / 2-oxoglutarate reductase: serA (XAC0022), serA (XAC1844).
  L-Serine <=> Pyruvate. L-Serine <=> Pyruvate + Ammonia (R00220, EC 4.3.1.17, 4.3.1.19). Catalysed by L-serine dehydratase: sdaA (XAC3036); threonine dehydratase: ilvA (XAC0379), tdcB (XAC3454).
  O-Phospho-L-serine <=> 3-Phosphonooxypyruvate. O-Phospho-L-serine + 2-Oxoglutarate <=> 3-Phosphonooxypyruvate + L-Glutamate (R04173, EC 2.6.1.52). Catalysed by phosphoserine aminotransferase: serC (XAC1648).
  L-Serine <=> L-Cysteine. L-Serine + Hydrogen sulfide <=> L-Cysteine + H2O (R00891, EC 4.2.1.22). Catalysed by cystathionine beta-synthase: cysB (XAC3603).
  L-Serine <=> L-Cystathionine. L-Serine + L-Homocysteine <=> L-Cystathionine + H2O (R01290, EC 4.2.1.22). Catalysed by cystathionine beta-synthase: cysB.
  L-Cystathionine <=> L-Cysteine. L-Cystathionine + H2O <=> L-Cysteine + Ammonia + 2-Oxobutanoate (R01001, EC 4.4.1.1). Catalysed by cystathionine gamma-lyase: metB (XAC3602).
  L-Homocysteine <=> L-Methionine. 5-Methyltetrahydrofolate + L-Homocysteine <=> Tetrahydrofolate + L-Methionine (R00946, EC 2.1.1.13). Catalysed by 5-methyltetrahydrofolate--homocysteine methyltransferase: metH (XAC1559), metH (XAC1560).
  2-(2'-Methylthio)ethylmalic acid <=> 3-(2'-Methylthio)ethylmalic acid (R08620, EC 4.2.1.170). Catalysed by 3-isopropylmalate/(R)-2-methylmalate dehydratase large subunit: leuC.
  2-Oxo-5-methylthiopentanoic acid <=> Homomethionine. 2-Oxo-5-methylthiopentanoic acid + L-Amino acid <=> Homomethionine + 2-Oxo acid (R08622, EC 2.6.1.-). Catalysed by branched-chain amino acid aminotransferase: ilvE.
  L-Homocysteine <=> L-Methionine. 5-Methyltetrahydropteroyltri-L-glutamate + L-Homocysteine <=> Tetrahydropteroyltri-L-glutamate + L-Methionine (R04405, EC 2.1.1.14). Catalysed by 5-methyltetrahydropteroyltriglutamate--homocysteine methyltransferase: metE (XAC0336).
  L-Homocysteine <=> L-Methionine. S-Methyl-L-methionine + L-Homocysteine <=> 2 L-Methionine (R11063, EC 2.1.1.10). Catalysed by homocysteine S-methyltransferase: mmuM (XAC1392).
  D-Glycerate <=> 2-Phospho-D-glycerate. D-Glycerate + ATP <=> 2-Phospho-D-glycerate + ADP (R08572, EC 2.7.1.165). Catalysed by glycerate 2-kinase: glxK (XAC4360).
  2-Phospho-D-glycerate <=> Phosphoenolpyruvate. 2-Phospho-D-glycerate <=> Phosphoenolpyruvate + H2O (R00658, EC 4.2.1.11). Catalysed by enolase 1/2/3: eno (XAC1719).
  2-Phospho-D-glycerate <=> 3-Phospho-D-glycerate (R01518, EC 5.4.2.11). Catalysed by 2,3-bisphosphoglycerate-dependent phosphoglycerate mutase: gpm (XAC2874).
  Ammonia <=> L-Glutamine. L-Glutamine + H2O <=> L-Glutamate + Ammonia (R00256, EC 6.3.5.5). Catalysed by carbamoyl-phosphate synthase large subunit: carB; carbamoyl-phosphate synthase small subunit: carA.
  L-Proline <=> (S)-1-Pyrroline-5-carboxylate. L-Proline + NAD+ <=> (S)-1-Pyrroline-5-carboxylate + NADH + H+ (R01248, EC 1.5.1.2). Catalysed by pyrroline-5-carboxylate reductase: proC (XAC2926).
  L-Proline <=> (S)-1-Pyrroline-5-carboxylate. L-Proline + NADP+ <=> (S)-1-Pyrroline-5-carboxylate + NADPH + H+ (R01251, EC 1.5.1.2). Catalysed by pyrroline-5-carboxylate reductase: proC.
  L-Proline <=> (S)-1-Pyrroline-5-carboxylate. L-Proline + Quinone <=> (S)-1-Pyrroline-5-carboxylate + Hydroquinone (R01253, EC 1.5.5.2). Catalysed by RHH-type transcriptional regulator, proline utilization regulon repressor / proline dehydrogenase / delta 1-pyrroline-5-carboxylate dehydrogenase: putA (XAC3890).
  ATP + Glycerol <=> ADP + sn-Glycerol 3-phosphate (R00847, EC 2.7.1.30). Catalysed by glycerol kinase: glpK (XAC0358).
  Links D-Glyceraldehyde and D-Glycerate. D-Glyceraldehyde + NAD+ + H2O <=> D-Glycerate + NADH + H+ (R01752, EC 1.2.1.3). Catalysed by aldehyde dehydrogenase (NAD+): badH, alkH.
  CDP-diacylglycerol <=> Phosphatidylserine. CDP-diacylglycerol + L-Serine <=> CMP + Phosphatidylserine (R01800, EC 2.7.8.8). Catalysed by CDP-diacylglycerol---serine O-phosphatidyltransferase: pssA (XAC2046), pssA (XAC3565).
  Phosphatidylserine <=> Phosphatidylethanolamine. Phosphatidylserine <=> Phosphatidylethanolamine + CO2 (R02055, EC 4.1.1.65). Catalysed by phosphatidylserine decarboxylase: dpsD (XAC2728).
  Phosphatidate <=> CDP-diacylglycerol. CTP + Phosphatidate <=> Diphosphate + CDP-diacylglycerol (R01799, EC 2.7.7.41). Catalysed by phosphatidate cytidylyltransferase: cdsA (XAC0521), cdsA (XAC1416).
  Phosphatidate <=> 1-Acyl-sn-glycerol 3-phosphate. Phosphatidate + CoA <=> 1-Acyl-sn-glycerol 3-phosphate + Acyl-CoA (R02241, EC 2.3.1.51). Catalysed by 1-acyl-sn-glycerol-3-phosphate acyltransferase: XAC0197, plsC (XAC4099).
  Phosphatidylcholine <=> 1,2-Diacyl-sn-glycerol. Phosphatidylcholine + H2O <=> 1,2-Diacyl-sn-glycerol + Choline phosphate (R01312, EC 3.1.4.3). Catalysed by phospholipase C: XAC1024, plcN (XAC3160).
  1,2-Diacyl-sn-glycerol <=> Phosphatidate. ATP + 1,2-Diacyl-sn-glycerol <=> ADP + Phosphatidate (R02240, EC 2.7.1.107). Catalysed by diacylglycerol kinase (ATP): dgkA (XAC0837).
  Phosphatidylcholine <=> (9Z,12Z,15Z)-Octadecatrienoic acid. Phosphatidylcholine + H2O <=> 1-Acyl-sn-glycero-3-phosphocholine + (9Z,12Z,15Z)-Octadecatrienoic acid (R07859, EC 3.1.1.4). Catalysed by phospholipase A1/A2: XAC1463.
  Phosphatidylcholine <=> (9Z,12Z,15Z)-Octadecatrienoic acid. Phosphatidylcholine + H2O <=> 2-Acyl-sn-glycero-3-phosphocholine + (9Z,12Z,15Z)-Octadecatrienoic acid (R07860, EC 3.1.1.32). Catalysed by phospholipase A1/A2: XAC1463.
  Phosphatidylethanolamine <=> 1,2-Diacyl-sn-glycerol. Phosphatidylethanolamine + H2O <=> 1,2-Diacyl-sn-glycerol + Ethanolamine phosphate (R02052, EC 3.1.4.3). Catalysed by phospholipase C: XAC1024, plcN.
  ADP <=> ATP. ATP + NDP <=> ADP + Nucleoside triphosphate (R00331, EC 2.7.4.6). Catalysed by nucleoside-diphosphate kinase: ndk (XAC2015).
  L-Glutamate 5-semialdehyde <=> L-Glutamyl 5-phosphate. L-Glutamate 5-semialdehyde + Orthophosphate + NADP+ <=> L-Glutamyl 5-phosphate + NADPH + H+ (R03313, EC 1.2.1.41). Catalysed by glutamate-5-semialdehyde dehydrogenase: proA (XAC2342).
  N-Acetyl-L-glutamate 5-semialdehyde <=> N-Acetyl-L-glutamate 5-phosphate. N-Acetyl-L-glutamate 5-semialdehyde + Orthophosphate + NADP+ <=> N-Acetyl-L-glutamate 5-phosphate + NADPH + H+ (R03443, EC 1.2.1.38). Catalysed by N-acetyl-gamma-glutamyl-phosphate reductase: argC (XAC2346).
  S-Adenosylmethioninamine + Putrescine <=> Spermidine. S-Adenosylmethioninamine + Putrescine <=> 5'-Methylthioadenosine + Spermidine (R01920, EC 2.5.1.16). Catalysed by spermidine synthase: speE (XAC3924).
